One subsystem of AGORA2 Helicobacter pylori NQ4110, a genome-scale metabolic model of Helicobacter pylori NQ4110, version 2.01: 19 reactions and 8 genes.
Reactions are grouped by the subsystem they have in other AGORA2 strains.

- 2-Demethylmenaquinone 8 + S-Adenosyl-L-methionine ⇌ S-Adenosyl-L-homocysteine + H+ + Menaquinone 8 in the cytoplasm. S-adenosylmethione:2-demthylmenaquinone methyltransferase (menaquinone 8), encoded by 992031.3.48.peg. MetaNetX MNXR68360.
- chorismate → 3-[(1-Carboxyvinyl)oxy]benzoate + H2O in the cytoplasm. Chorismate dehydratase, encoded by 992031.3.925.peg.
- 3-[(1-Carboxyvinyl)oxy]benzoate + S-Adenosyl-L-methionine + H2O → 6-Amino-6-deoxyfutalosine + Bicarbonate + L-methionine in the cytoplasm. Aminodeoxyfutalosine synthase, encoded by 992031.3.800.peg.
- 6-Amino-6-deoxyfutalosine + H2O → Futalosinate + Ammonium in the cytoplasm. Aminodeoxyfutalosine deaminase, encoded by 992031.3.268.peg.
- Futalosinate + H2O → Dehypoxanthine futalosinate + Hypoxanthine in the cytoplasm. Futalosine hydrolase, encoded by 992031.3.268.peg.
- S-Adenosyl-L-methionine + Dehypoxanthine futalosinate → Cyclic dehypoxanthine futalosine + 5-Deoxyadenosine + H+ + L-methionine in the cytoplasm. Dehypoxanthine futalosine:S-adenosyl-L-methionine oxidoreductase (cyclizing), encoded by 992031.3.802.peg.
- Cyclic dehypoxanthine futalosine → 1,4-dihydroxy-6-naphthoate + D-Glyceraldehyde in the cytoplasm. 1,4-dihydroxy-6-naphthoate synthase (predicted reaction), encoded by 992031.3.346.peg.
- 1,4-dihydroxy-6-naphthoate + H+ + all-trans-Octaprenyl diphosphate → 2-Demethylmenaquinol 8 + CO2 + Diphosphate in the cytoplasm. 1,4-dihydroxy-6-naphthoate octaprenyltransferase (predicted reaction), encoded by 992031.3.1438.peg or 992031.3.1503.peg.
- 2-Demethylmenaquinol 8 + S-Adenosyl-L-methionine → S-Adenosyl-L-homocysteine + H+ + Menaquinol 8 in the cytoplasm. S-adenosylmethione:2-demthylmenaquinole methyltransferase (menaquinone 8) (EC 2.1.1.163), no gene assigned. MetaNetX MNXR710.
- 6-Amino-6-deoxyfutalosine + H2O → Adenine + Dehypoxanthine futalosinate + H+ in the cytoplasm. Aminodeoxyfutalosine nucleosidase, encoded by 992031.3.268.peg.
- chorismate → 4-hydroxybenzoate + Pyruvate in the cytoplasm. Chorismate pyruvate lyase (EC 4.1.3.40), no gene assigned. MetaNetX MNXR1161.
- 4-hydroxybenzoate + all-trans-Octaprenyl diphosphate → 3-Octaprenyl-4-hydroxybenzoate + Diphosphate in the cytoplasm. Hydroxybenzoate octaprenyltransferase (EC 2.5.1.39), no gene assigned. MetaNetX MNXR55621.
- 3-Octaprenyl-4-hydroxybenzoate + H+ → 2-Octaprenylphenol + CO2 in the cytoplasm. Octaprenyl-hydroxybenzoate decarboxylase (EC 4.1.1.-), no gene assigned. MetaNetX MNXR3978.
- 2-Octaprenylphenol + 2 ATP + 3 H2O + NAD+ → 2-Octaprenyl-6-hydroxyphenol + 2 ADP + 3 H+ + NADH + 2 phosphate in the cytoplasm. 2-Octaprenylphenol hydroxylase (anaerobic), no gene assigned. MetaNetX MNXR3981.
- 2-Octaprenyl-6-hydroxyphenol + S-Adenosyl-L-methionine → 2-Octaprenyl-6-methoxyphenol + S-Adenosyl-L-homocysteine + H+ in the cytoplasm. 2-octaprenyl-6-hydroxyphenol methylase (EC 2.1.1.222, 2.1.1.64), no gene assigned. MetaNetX MNXR3953.
- 2-Octaprenyl-6-methoxyphenol + 2 ATP + 3 H2O + NAD+ → 2-Octaprenyl-6-methoxy-1,4-benzoquinol + 2 ADP + 3 H+ + NADH + 2 phosphate in the cytoplasm. 2-octaprenyl-6-methoxyphenol hydroxylase (anaerobic) (EC 1.14.13.-), no gene assigned.
- 2-Octaprenyl-6-methoxy-1,4-benzoquinol + S-Adenosyl-L-methionine → 2-Octaprenyl-3-methyl-6-methoxy- 1,4-benzoquinol + S-Adenosyl-L-homocysteine + H+ in the cytoplasm. 2-Octaprenyl-6-methoxy-benzoquinol methylase (EC 2.1.1.201), no gene assigned. MetaNetX MNXR69584.
- 2-Octaprenyl-3-methyl-6-methoxy- 1,4-benzoquinol + 2 ATP + 3 H2O + NAD+ → 2-Octaprenyl-3-methyl-5-hydroxy-6-methoxy-1,4-benzoquinol + 2 ADP + 3 H+ + NADH + 2 phosphate in the cytoplasm. 2-Octaprenyl-3-methyl-6-methoxy-1,4-benzoquinol hydroxylase (anaerobic) (EC 1.14.13.-), no gene assigned. MetaNetX MNXR69587.
- 2-Octaprenyl-3-methyl-5-hydroxy-6-methoxy-1,4-benzoquinol + S-Adenosyl-L-methionine → S-Adenosyl-L-homocysteine + H+ + Ubiquinol-8 in the cytoplasm. 3-Dimethylubiquinonol 3-methyltransferase (EC 2.1.1.64), no gene assigned. MetaNetX MNXR1632.

Genes: 992031.3.268.peg, 992031.3.800.peg, 992031.3.48.peg, 992031.3.925.peg, 992031.3.1438.peg, 992031.3.1503.peg, 992031.3.346.peg, 992031.3.802.peg

Subsystem: Ubiquinone and other terpenoid-quinone biosynthesis